AGORA2 Lactobacillus rhamnosus ATCC 8530: Flavonoid, isoflavonoid, and polyphenol metabolism
Organism: Lactobacillus rhamnosus ATCC 8530
17 reactions and 19 genes.
Reactions are grouped by the subsystem they have in other AGORA2 strains.

1. S-Adenosyl-L-methionine:zymosterol C-methyltransferase (AMZMT)
   S-Adenosyl-L-methionine + zymosterol ⇌ S-Adenosyl-L-homocysteine + Fecosterol + H+  (cytoplasm)
   Genes: LRHK_RS06285 or EL173_RS07270 [WP_014571324.1]

2. S-Adenosyl-L-methionine: Cycloartenol Methyltransferase (CARTNLMT)
   S-Adenosyl-L-methionine + Cycloartenol ⇌ 24-Methylenecycloartanol + S-Adenosyl-L-homocysteine + H+  (cytoplasm)
   Genes: EL173_RS07270 [WP_014571324.1] or LRHK_RS06285

3. S-Adenosyl-L-methionine:5,7,4-trihydroxyflavone 4-O-methyltransferase (SMTHFMT)
   S-Adenosyl-L-methionine + Apigenin ⇌ Acacetin + S-Adenosyl-L-homocysteine + H+  (cytoplasm)
   Genes: EL173_RS10820 [WP_005692692.1] or LRHK_RS09500

4. Deoxylimonate A-ring-lactonohydrolase (DOLH)
   Deoxylimonate + H2O ⇌ Deoxylimononic acid D-ring-lactone + H+  (cytoplasm)
   Genes: EL173_RS05600 [WP_014571247.1]

5. hydroxycinnamoyl-CoA:anthocyanidin 3,5-diglucoside 5-O-glucoside-6-O-hydroxycinnamoyltransferase (HCCOAHCLT)
   Caffeoyl-CoA + Pelargonidin 3,5-di-beta-D-glucoside ⇌ CoA + H+ + Pelargonidin 3-glucoside 5-caffeoylglucoside  (cytoplasm)
   Genes: LRHK_RS12040

6. hydroxycinnamoyl-CoA:anthocyanidin 3,5-diglucoside 5-O-glucoside-6-O-hydroxycinnamoyltransferase (HCCOAHCMLT)
   Caffeoyl-CoA + Delphinidin 3,5-diglucoside ⇌ CoA + Delphinidin 3-glucoside 5-caffoyl-glucoside + H+  (cytoplasm)
   Genes: LRHK_RS12040

7. hydroxycinnamoyl-CoA:anthocyanidin 3,5-diglucoside 5-O-glucoside-6-O-hydroxycinnamoyltransferase (HCCOAHCT)
   4-coumaroyl-CoA(4-) + Pelargonidin 3,5-di-beta-D-glucoside ⇌ Pelargonidin 3-O-beta-D-glucoside 5-O-(6-coumaroyl-beta-D-glucoside) + CoA  (cytoplasm)
   Genes: LRHK_RS12040

8. hydroxycinnamoyl-CoA:anthocyanidin 3,5-diglucoside 5-O-glucoside-6-O-hydroxycinnamoyltransferase (HCLCOAHCT)
   4-coumaroyl-CoA(4-) + Delphinidin 3,5-diglucoside ⇌ Delphinidin 3-O-beta-D-glucoside 5-O-(6-coumaroyl-beta-D-glucoside) + CoA  (cytoplasm)
   Genes: LRHK_RS12040

9. hydroxycinnamoyl-CoA:anthocyanidin 3,5-diglucoside 5-O-glucoside-6-O-hydroxycinnamoyltransferase (HCMLCOAHCLT)
   Caffeoyl-CoA + Cyanin ⇌ Cyanidin 3-glucoside 5-caffeoylglucoside + CoA + H+  (cytoplasm)
   Genes: LRHK_RS12040

10. hydroxycinnamoyl-CoA:anthocyanidin 3,5-diglucoside 5-O-glucoside-6-O-hydroxycinnamoyltransferase (HCMLCOAHCT)
   4-coumaroyl-CoA(4-) + Cyanin ⇌ Cyanidin 3-O-beta-D-glucoside 5-O-(6-coumaroyl-beta-D-glucoside) + CoA  (cytoplasm)
   Genes: LRHK_RS12040

11. (R)-mandelate:NAD+ 2-oxidoreductase (MNDLTOR)
   NAD+ + (R)-Mandelate ⇌ Benzoylformate + H+ + NADH  (cytoplasm)
   Genes: EL173_RS00595 [WP_005690249.1] or LRHK_RS00530

12. (R)-(+)-Citronellal:NAD+ Oxidoreductase (RCTRNLOR)
   H2O + NAD+ + (R)-(+)-Citronellal ⇌ Citronellate + 2 H+ + NADH  (cytoplasm)
   Genes: EL173_RS00595 [WP_005690249.1] or LRHK_RS00530

13. (S)-(-)-Citronellal:NAD+ Oxidoreductase (SCTRNLOR)
   H2O + NAD+ + (S)-3,7-Dimethyloct-6-enal ⇌ Citronellate + 2 H+ + NADH  (cytoplasm)
   Genes: EL173_RS00595 [WP_005690249.1] or LRHK_RS00530

14. thiomorpholine-3-carboxylate:NADP+ 5,6-oxidoreductase (TMCOR)
   NADP+ + Thiomorpholine 3-carboxylate ⇌ 3,4-Dehydrothiomorpholine-3-carboxylate + H+ + NADPH  (cytoplasm)
   Genes: WP_005691088.1 or EL173_RS06100 [WP_005688992.1] or WP_005691086.1

15. thiomorpholine-3-carboxylate:NAD+ 5,6-oxidoreductase (TMRPNCOR)
   NAD+ + Thiomorpholine 3-carboxylate ⇌ 3,4-Dehydrothiomorpholine-3-carboxylate + H+ + NADH  (cytoplasm)
   Genes: EL173_RS06100 [WP_005688992.1] or WP_005691088.1 or WP_005691086.1

16. violaxanthin-neoxanthin isomerase (epoxide-opening) (VXNTHNNI)
   Violaxanthin ⇌ Neoxanthin  (cytoplasm)
   Genes: EL173_RS06080 [WP_005688988.1] or EL173_RS13585 [WP_005690914.1] or EL173_RS12010 [WP_005692313.1] or WP_005692770.1 or LRHK_RS09670 or LRHK_RS10595 or EL173_RS06375 [WP_005689052.1] or EL173_RS06825 [WP_005685606.1]

17. violaxanthin-neoxanthin isomerase (epoxide-opening) (VXTHNNXI)
   9-cis-Neoxanthin ⇌ 9-cis-Violaxanthin  (cytoplasm)
   Genes: WP_005692770.1 or EL173_RS12010 [WP_005692313.1] or EL173_RS06080 [WP_005688988.1] or EL173_RS13585 [WP_005690914.1] or EL173_RS06375 [WP_005689052.1] or EL173_RS06825 [WP_005685606.1] or LRHK_RS10595 or LRHK_RS09670

Genes: LRHK_RS06285, EL173_RS07270, EL173_RS05600, LRHK_RS12040, EL173_RS00595, LRHK_RS00530, EL173_RS10820, LRHK_RS09500, WP_005691088.1, EL173_RS06100, WP_005691086.1, EL173_RS06080, EL173_RS13585, EL173_RS12010, WP_005692770.1, LRHK_RS09670, LRHK_RS10595, EL173_RS06375, EL173_RS06825